SRR9275420.asm1 (Gibbons-Lab/2021_microbiome_course_data): Amino acids and related molecules
Organism: an organism or community that the file does not name
14 reactions and 9 genes.
The model file names no subsystems; reactions are grouped by the subsystem or pathway that their identifiers have in BiGG, VMH, KEGG or MetaCyc, so a group may be only a fragment of its pathway.

1. Acetylornithine deacetylase, EC 3.5.1.14, 3.5.1.16
   N2-Acetyl-L-ornithine + H2O -> Acetate + L Ornithine  (cytosol)
   Genes: k141_25_85
   Rhea 15941, 15942; KEGG R00669; MetaNetX MNXR95377

2. Ornithine carbamoyltransferase, EC 2.1.3.3
   Carbamoyl phosphate + L Ornithine <-> L-Citrulline + H+ + Phosphate  (cytosol)
   Genes: k141_13_53
   Rhea 19513, 19514; KEGG R01398; MetaNetX MNXR102137

3. Ornithine transacetylase, EC 2.3.1.35
   N2-Acetyl-L-ornithine + L-Glutamate <-> N-Acetyl-L-glutamate + L Ornithine  (cytosol)
   Genes: k141_13_50
   Rhea 15349, 15350; KEGG R02282; MetaNetX MNXR102221

4. Tetrahydrodipicolinate acetyltransferase, EC 2.3.1.-, 2.3.1.89
   Acetyl-CoA + H2O + 2,3,4,5-Tetrahydrodipicolinate <-> N Acetyl L 2 amino 6 oxopimelate + CoA  (cytosol)
   Rhea 13085, 13086; KEGG R04364; MetaNetX MNXR95864

5. Dihydroxy acid dehydratase  2 3 dihydroxy 3 methylpentanoate
   (R)-2,3-Dihydroxy-3-methylpentanoate -> R 2 Oxo 3 methylpentanoate + H2O  (cytosol)
   Genes: k141_16_137
   MetaNetX MNXR97360

6. Isoleucine dehydrogenase, EC 1.4.1.20, 1.4.1.9
   H2O + L-Isoleucine + NAD+ <-> R 2 Oxo 3 methylpentanoate + H+ + NADH + Ammonium  (cytosol)
   MetaNetX MNXR100816

7. Imidazole glycerol 3 phosphate synthase, EC 2.4.2.-, 4.1.3.-
   L-Glutamine + 5-[(5-phospho-1-deoxyribulos-1-ylamino)methylideneamino]-1-(5-phosphoribosyl)imidazole-4-carboxamide -> 5-Amino-1-(5-Phospho-D-ribosyl)imidazole-4-carboxamide + D-erythro-1-(Imidazol-4-yl)glycerol 3-phosphate + L-Glutamate + H+  (cytosol)
   Genes: k141_32_200 or (k141_21_224 and k141_32_200)
   Rhea 24793, 24794; KEGG R04558; MetaNetX MNXR100811

8. Imidazoleglycerol phosphate dehydratase, EC 4.2.1.19
   D-erythro-1-(Imidazol-4-yl)glycerol 3-phosphate -> H2O + 3-(Imidazol-4-yl)-2-oxopropyl phosphate  (cytosol)
   Genes: k141_21_226
   Rhea 11040, 11041; KEGG R03457; MetaNetX MNXR100813

9. L methionine R oxide reductase  trdrd
   L methionine R oxide + Reduced thioredoxin -> H2O + L-Methionine + Oxidized thioredoxin  (cytosol)
   MetaNetX MNXR101485

10. L methionine S oxide reductase  trdrd, EC 1.8.4.13, 1.8.4.14
   L Methionine S oxide + Reduced thioredoxin -> H2O + L-Methionine + Oxidized thioredoxin  (cytosol)
   KEGG R02025; MetaNetX MNXR101484

11. Phosphoribosyl AMP cyclohydrolase, EC 3.5.4.19
   H2O + 1-(5-Phosphoribosyl)-AMP -> 1-(5-Phosphoribosyl)-5-[(5-phosphoribosylamino)methylideneamino]imidazole-4-carboxamide  (cytosol)
   Genes: k141_32_201
   Rhea 20049, 20050; KEGG R04037; MetaNetX MNXR103154

12. Sulfinoalanine decarboxylase, EC 4.1.1.15, 4.1.1.29
   L-Cysteate + H+ -> CO2 + Taurine  (cytosol)
   Rhea 25221, 25222; KEGG R01682; MetaNetX MNXR101032

13. O succinylhomoserine lyase  methanethiol, EC 4.2.99.9
   Methanethiol + O-Succinyl-L-homoserine -> H+ + L-Methionine + Succinate  (cytosol)
   Genes: k141_16_170
   MetaNetX MNXR104383

14. Tryptophanase  L cysteine, EC 4.4.1.1, 4.4.1.28, 4.4.1.8
   L-Cysteine + H2O -> Hydrogen sulfide + Ammonium + Pyruvate  (cytosol)
   Genes: k141_16_170
   Rhea 24931, 24932; KEGG R00782; MetaNetX MNXR96994

Genes: k141_25_85, k141_16_137, k141_32_200, k141_21_224, k141_21_226, k141_13_53, k141_13_50, k141_32_201, k141_16_170